Alanine and Aspartate Metabolism in an organism or community that the file does not name
Subsystem of L_paracasei (cdanielmachado/carveme_paper), a genome-scale metabolic model of an organism or community that the file does not name. It holds 5 reactions and 7 genes.
The model file names no subsystems; reactions are grouped by the subsystem or pathway that their identifiers have in BiGG, VMH, KEGG or MetaCyc, so a group may be only a fragment of its pathway.

1. Alanine racemase (ALAR), EC 5.1.1.1
   L-Alanine ⇌ D-Alanine  (cytosol)
   Genes: ATCCSD5275_00346

2. L-asparaginase (ASNN), EC 3.5.1.38
   L-Asparagine + H2O → L-Aspartate + Ammonium  (cytosol)
   Genes: ATCCSD5275_02030 or ATCCSD5275_02797

3. Asparagine synthase (glutamine-hydrolysing) (ASNS1), EC 6.3.5.4
   L-Aspartate + ATP + L-Glutamine + H2O → AMP + L-Asparagine + L-Glutamate + H+ + Diphosphate  (cytosol)
   Genes: ATCCSD5275_00669 or ATCCSD5275_02940

4. Aspartate transaminase (ASPTA), EC 2.6.1.1
   2-Oxoglutarate + L-Aspartate ⇌ L-Glutamate + Oxaloacetate  (cytosol)
   Genes: ATCCSD5275_01253

5. L-aspartase (ASPT), EC 4.3.1.1
   L-Aspartate → Fumarate + Ammonium  (cytosol)
   Genes: ATCCSD5275_01729

Genes: ATCCSD5275_00346, ATCCSD5275_02030, ATCCSD5275_02797, ATCCSD5275_00669, ATCCSD5275_02940, ATCCSD5275_01729, ATCCSD5275_01253